A KEGG organism pathway
Organism: Bifidobacterium animalis subsp. lactis AD011 (Prokaryotes > Bacteria > Actinomycetota > Bifidobacterium)
Genes are placed on KEGG's reference pathway by orthology. The organism may not use every step.

Reaction sequence 1
1. Starch => D-Glucose 1-phosphate. Starch + Orthophosphate <=> Amylose + D-Glucose 1-phosphate (R02111, EC 2.4.1.1). Catalysed by glycogen phosphorylase: glgP (BLA_0066); 4-alpha-glucanotransferase: malQ (BLA_0353), malQ (BLA_0908); pullulanase: pulA (BLA_0903).
2. D-Glucose 1-phosphate <=> D-Glucose 6-phosphate (R08639, EC 5.4.2.2). Catalysed by phosphoglucomutase: pgm (BLA_0403).

Reaction sequence 2 (genes listed for only part of it)
1. D-Glucose 1-phosphate => ADP-glucose. ATP + D-Glucose 1-phosphate <=> Diphosphate + ADP-glucose (R00948, EC 2.7.7.27). Catalysed by glucose-1-phosphate adenylyltransferase: glgC (BLA_1428).
2. ADP-glucose => Amylose. Reaction R02421. No gene is listed for this step.
3. Amylose <=> Starch (R02110, EC 2.4.1.18). Catalysed by 1,4-alpha-glucan branching enzyme: glgB (BLA_1505).
4. Starch => Maltodextrin. Starch + n H2O <=> (n+1) Maltodextrin (R11261, EC 3.2.1.68). Catalysed by isoamylase: glgX (BLA_0356), glgX (BLA_1488).
5. Maltodextrin <=> 1-alpha-D-[(1->4)-alpha-D-Glucosyl](n-1)-alpha-D-glucopyranoside. Reaction R01824. No gene is listed for this step.
6. 1-alpha-D-[(1->4)-alpha-D-Glucosyl](n-1)-alpha-D-glucopyranoside => alpha,alpha-Trehalose. Reaction R11256. No gene is listed for this step.

Further reactions
- D-Glucose 1-phosphate => UDP-glucose. UTP + D-Glucose 1-phosphate <=> Diphosphate + UDP-glucose (R00289, EC 2.7.7.9). Catalysed by UTP--glucose-1-phosphate uridylyltransferase: ugpA (BLA_1330).
- D-Glucose 6-phosphate <=> D-Fructose 6-phosphate (R00771, EC 5.3.1.9). Catalysed by glucose-6-phosphate isomerase: pgi (BLA_0279).
- D-Glucose 1-phosphate + ADP-glucose => alpha-Maltose 1-phosphate. ADP-glucose + D-Glucose 1-phosphate <=> ADP + alpha-Maltose 1-phosphate (R11530, EC 2.4.1.342). Catalysed by alpha-maltose-1-phosphate synthase: glgA (BLA_1404).
- alpha-Maltose 1-phosphate => Amylose. alpha-Maltose 1-phosphate + Amylose(n) <=> Orthophosphate + Amylose(n+2) (R09994, EC 2.4.99.16). Catalysed by starch synthase (maltosyl-transferring): BLA_0654.
- Cellobiose => D-Glucose. Cellobiose + H2O <=> 2 D-Glucose (R00306, EC 3.2.1.21). Catalysed by beta-glucosidase: BLA_0039, bglX (BLA_0893); beta-glucosidase: BLA_0141.
- Cellodextrin => Cellobiose + D-Glucose. Cellodextrin + (n-2) H2O <=> (n-2) D-Glucose + Cellobiose (R02887, EC 3.2.1.21). Catalysed by beta-glucosidase: BLA_0039, bglX; beta-glucosidase: BLA_0141.
- Starch <=> Dextrin + Maltose (R02112, EC 3.2.1.1). Catalysed by alpha-amylase: amy (BLA_1466).
- Maltose => D-Glucose. Maltose + H2O <=> 2 D-Glucose (R00028, EC 3.2.1.20). Catalysed by alpha-glucosidase: aglA (BLA_0706), aglA (BLA_0914).
- Maltose => D-Glucose + Amylose. Amylose + n D-Glucose <=> n Maltose (R05196, EC 2.4.1.25). Catalysed by 4-alpha-glucanotransferase: malQ.
- Dextrin => D-Glucose. Dextrin + H2O <=> D-Glucose + Dextrin (R01791, EC 3.2.1.10). Catalysed by oligo-1,6-glucosidase: agl (BLA_1517).
- Maltodextrin => Maltose. Maltodextrin + H2O <=> Maltose (R11262, EC 3.2.1.1). Catalysed by alpha-amylase: amy.
- Sucrose => D-Glucose + D-Fructose. Sucrose + H2O <=> D-Fructose + D-Glucose (R00801, EC 3.2.1.10, 3.2.1.20, 3.2.1.26). Catalysed by oligo-1,6-glucosidase: agl; alpha-glucosidase: aglA; beta-fructofuranosidase: cscA (BLA_0819).
- D-Fructose => D-Fructose 6-phosphate. ATP + D-Fructose <=> ADP + D-Fructose 6-phosphate (R00760, EC 2.7.1.4). Catalysed by fructokinase: BLA_0756.
- Sucrose <=> D-Fructose + D-Glucose 1-phosphate. Sucrose + Orthophosphate <=> D-Fructose + D-Glucose 1-phosphate (R00803, EC 2.4.1.7). Catalysed by sucrose phosphorylase: scrP (BLA_0129).
- Sucrose 6-phosphate => D-Fructose + D-Glucose 6-phosphate. Sucrose 6-phosphate + H2O <=> D-Fructose + D-Glucose 6-phosphate (R03921, EC 3.2.1.26). Catalysed by beta-fructofuranosidase: cscA.
- Isomaltose => D-Glucose. Isomaltose + H2O <=> alpha-D-Glucose + D-Glucose (R01718, EC 3.2.1.10). Catalysed by oligo-1,6-glucosidase: agl.
- beta-D-Glucoside => D-Glucose. beta-D-Glucoside + H2O <=> D-Glucose + ROH (R03527, EC 3.2.1.21). Catalysed by beta-glucosidase: BLA_0039, bglX; beta-glucosidase: BLA_0141.

The pathway described above: Starch and sucrose metabolism - Bifidobacterium animalis subsp. lactis AD011
KEGG pathway bla00500
Class: Metabolism > Carbohydrate metabolism

Modules complete in this genome
- Glycogen degradation, glycogen => glucose-6P (M00855)
